modelGb7_bin15 (Angione-Lab/XTREAM-WP2-metabolic-modelling): Exchange and demand reactions
Organism: an organism or community that the file does not name
101 reactions.

Boundary reactions, extracellular space, both ways: 4-Hydroxy-benzyl alcohol; 4-Hydroxyphenylacetate; 5'-deoxyribose; 5-Methylcytosine; L-alanine-D-glutamate-meso-2,6-diaminoheptanedioate-D-alanine; L-alanine-L-glutamate; Acetaldehyde; N-Acetyl-D-mannosamine; Adenosine; D-Alanyl-D-alanine; L alaninylhistidine; L alaninylleucine; L alaninylthreonine; L alaninyltryptophan; Allantoin; AMP; L-Asparagine; L-Aspartate; Benzoate; Calcium; Cys Gly; Choline sulfate; L-Citrulline; Chloride; CMP; CO2; Carbon monoxide; Coenzyme A; Co2+; Copper; Cytidine; DAMP; DCMP; Deoxycytidine; DGMP; Deoxyguanosine; Dihydroxyacetone phosphate; Diacetyl; DIMP C10H12N4O7P; Deoxyinosine; DTMP; DUMP; Deoxyuridine; Flavin adenine dinucleotide oxidized; Fe2+; Iron (Fe3+); Ferrypyoverdine P putida KT2440 specific; Folate; Formate; Fumarate; D-Glucosamine 6-phosphate; Glycolaldehyde; L-Glutamate; Glyoxylate; Glycine betaine; L Glycinylmethionine; Glycylphenylalanine; L glycinylserine; GMP; Guanosine; H2O; Hydrogen sulfide; H+; L-Homoserine; L-Isoleucine; IMP; Myo-Inositol; Inosine; Isethionic acid; Potassium; L-Lysine; Methanol; L-Methionine; Magnesium; Myo-Inositol hexakisphosphate; Manganese; Ammonium; NMN; O2; (R)-Pantothenate; Propanoyl phosphate; L-Prolinylglycine; Pyoverdine P putida specific; D-Ribose; Riboflavin C17H20N4O6; Sulfur; Spermidine; Taurine; Thiamin; Thymine; Thymidine; Tetradecanoate (n-C14:0); UDP-N-acetyl-3-O-(1-carboxyvinyl)-D-glucosamine; Undecaprenyl phosphate; UMP; Uracil; Uridine; L-Valine; Xanthosine 5'-phosphate; Xanthosine; Zinc.